A KEGG organism pathway
Organism: Actinoallomurus sp. NBC_01490 (Prokaryotes > Bacteria > Actinomycetota > Actinoallomurus) (part 2 of 3)
Projected from a reference pathway through KEGG orthologs, so not all of it need apply to this organism.

## Reaction sequence 20 (genes listed for only part of it)
3. gamma-L-Glutamyl-L-cysteine + Hercynine => gamma-L-Glutamyl-S-(hercyn-2-yl)-L-cysteine S-oxide. Hercynine + gamma-L-Glutamyl-L-cysteine + Oxygen <=> gamma-L-Glutamyl-S-(hercyn-2-yl)-L-cysteine S-oxide + H2O (R11013, EC 1.14.99.50). Catalysed by gamma-glutamyl hercynylcysteine S-oxide synthase: egtB (OG417_15295).
4. gamma-L-Glutamyl-S-(hercyn-2-yl)-L-cysteine S-oxide => S-(Hercyn-2-yl)-L-cysteine S-oxide. gamma-L-Glutamyl-S-(hercyn-2-yl)-L-cysteine S-oxide + H2O <=> S-(Hercyn-2-yl)-L-cysteine S-oxide + L-Glutamate (R11021, EC 3.5.1.118). Catalysed by gamma-glutamyl hercynylcysteine S-oxide hydrolase: egtC (OG417_15300).
5. S-(Hercyn-2-yl)-L-cysteine S-oxide => Ergothioneine. Reaction R11023. No gene is listed for this step.

## Reaction sequence 21 (genes listed for only part of it)
1. dTDP-4-oxo-6-deoxy-D-glucose <=> dTDP-3,4-dioxo-2,6-dideoxy-D-glucose. dTDP-4-oxo-6-deoxy-D-glucose <=> dTDP-3,4-dioxo-2,6-dideoxy-D-glucose + H2O (R05518, EC 4.2.1.159). Catalysed by dTDP-4-dehydro-6-deoxy-alpha-D-glucopyranose 2,3-dehydratase: OG417_42860, OG417_42875.
2. dTDP-3,4-dioxo-2,6-dideoxy-D-glucose <=> dTDP-3-oxo-2,6-dideoxy-D-glucose. Reaction R08927. No gene is listed for this step.
3. dTDP-3-oxo-2,6-dideoxy-D-glucose <=> dTDP-2,6-dideoxy-D-kanosamine (R08928). Catalysed by dTDP-3-amino-2,3,6-trideoxy-4-keto-D-glucose/dTDP-3-amino-3,4,6-trideoxy-alpha-D-glucose/dTDP-2,6-dideoxy-D-kanosamine transaminase: OG417_42725.
4. dTDP-2,6-dideoxy-D-kanosamine <=> dTDP-D-angolosamine. Reaction R08929. No gene is listed for this step.

## Reaction sequence 22 (genes listed for only part of it)
1. D-Glucose 1-phosphate <=> dTDP-glucose. dTTP + D-Glucose 1-phosphate <=> Diphosphate + dTDP-glucose (R02328, EC 2.7.7.24). Catalysed by glucose-1-phosphate thymidylyltransferase: rfbA (OG417_42880).
2. dTDP-glucose <=> dTDP-4-oxo-6-deoxy-D-glucose. dTDP-glucose <=> dTDP-4-oxo-6-deoxy-D-glucose + H2O (R06513, EC 4.2.1.46). Catalysed by dTDP-glucose 4,6-dehydratase: OG417_11965, OG417_12040, rfbB (OG417_42900).
3. dTDP-4-oxo-6-deoxy-D-glucose <=> dTDP-4-dehydro-beta-L-rhamnose. Reaction R06514. No gene is listed for this step.
4. dTDP-4-dehydro-beta-L-rhamnose <=> dTDP-L-rhamnose. Reaction R02777. No gene is listed for this step.

## Further reactions
* 3-Oxo-OPC8-CoA <=> OPC6-CoA. OPC6-CoA + Acetyl-CoA <=> CoA + 3-Oxo-OPC8-CoA (R07891, EC 2.3.1.16). Catalysed by acetyl-CoA acyltransferase: OG417_15065, OG417_40415, OG417_46040, OG417_38665.
* 3-Oxo-OPC6-CoA <=> OPC4-CoA. OPC4-CoA + Acetyl-CoA <=> CoA + 3-Oxo-OPC6-CoA (R07895, EC 2.3.1.16). Catalysed by acetyl-CoA acyltransferase: OG417_15065, OG417_40415, OG417_46040, OG417_38665.
* 3-Oxo-OPC4-CoA <=> (+)-7-Isojasmonic acid CoA. (+)-7-Isojasmonic acid CoA + Acetyl-CoA <=> CoA + 3-Oxo-OPC4-CoA (R07899, EC 2.3.1.16). Catalysed by acetyl-CoA acyltransferase: OG417_15065, OG417_40415, OG417_46040, OG417_38665.
* Acetyl-CoA <=> Acetoacetyl-CoA. 2 Acetyl-CoA <=> CoA + Acetoacetyl-CoA (R00238, EC 2.3.1.16, 2.3.1.9). Catalysed by acetyl-CoA C-acetyltransferase: OG417_08600, OG417_09915, OG417_10535, OG417_15065, OG417_40415, OG417_43765, OG417_46040, OG417_47405; acetyl-CoA acyltransferase: OG417_15065, OG417_40415, OG417_46040, OG417_38665.
* trans-Anhydromevalonate 5-phosphate <=> Isopentenyl phosphate. trans-Anhydromevalonate 5-phosphate <=> Isopentenyl phosphate + CO2 (R12895, EC 4.1.1.126). Catalysed by flavin prenyltransferase: OG417_51860, OG417_53590.
* 5-Methylphenazine-1-carboxylate <=> Pyocyanine. 5-Methylphenazine-1-carboxylate + NADH + Oxygen <=> Pyocyanine + NAD+ + CO2 + H2O (R11346, EC 1.14.13.218). Catalysed by 5-methylphenazine-1-carboxylate 1-monooxygenase: OG417_33960, OG417_37755.
* 2-Phosphoglycolate <=> Glycolate. 2-Phosphoglycolate + H2O <=> Glycolate + Orthophosphate (R01334, EC 3.1.3.18). Catalysed by phosphoglycolate phosphatase: OG417_46195.
* Glycolate + Oxygen <=> Glyoxylate + Hydrogen peroxide (R00475, EC 1.1.3.15). Catalysed by glycolate dehydrogenase FAD-linked subunit: OG417_18060, OG417_18860; glycolate dehydrogenase FAD-binding subunit: OG417_18055; glycolate dehydrogenase iron-sulfur subunit: OG417_18050.
* Hydrogen peroxide <=> Oxygen. 2 Hydrogen peroxide <=> Oxygen + 2 H2O (R00009, EC 1.11.1.6). Catalysed by catalase: OG417_00505, OG417_10850.
* Glycine <=> L-Serine. 5,10-Methylenetetrahydrofolate + Glycine + H2O <=> Tetrahydrofolate + L-Serine (R00945, EC 2.1.2.1). Catalysed by glycine hydroxymethyltransferase: OG417_10470, OG417_27360.
* Hydroxypyruvate <=> D-Glycerate. D-Glycerate + NAD+ <=> Hydroxypyruvate + NADH + H+ (R01388, EC 1.1.1.26). Catalysed by glyoxylate reductase: OG417_16485.
* Glycine <=> Ammonia. Glycine + Tetrahydrofolate + NAD+ <=> 5,10-Methylenetetrahydrofolate + Ammonia + CO2 + NADH + H+ (R01221, EC 1.4.1.27). Catalysed by glycine cleavage system P protein (glycine dehydrogenase): gcvP (OG417_30210); dihydrolipoyl dehydrogenase: lpdA (OG417_19360), lpdA (OG417_28580); glycine cleavage system T protein (aminomethyltransferase): gcvT (OG417_10480); glycine cleavage system H protein: gcvH (OG417_10475).
* 1,7-Diphospho-1-epi-valienol <=> NDP-1-epi-valienol 7-phosphate. 1,7-Diphospho-1-epi-valienol + Nucleoside triphosphate <=> NDP-1-epi-valienol 7-phosphate + Diphosphate (R11246, EC 2.7.7.91). Catalysed by valienol-1-phosphate guanylyltransferase: OG417_31665.
* 4-Hydroxy-3-polyprenylbenzoate <=> 2-Polyprenylphenol. 2-Polyprenylphenol + CO2 <=> 4-Hydroxy-3-polyprenylbenzoate (R04985, EC 4.1.1.98). Catalysed by flavin prenyltransferase: OG417_51860, OG417_53590.
* 2-Methoxy-6-all-trans-polyprenyl-1,4-benzoquinol <=> 5-Methoxy-2-methyl-3-(all-trans-polyprenyl)benzene-1,4-diol. S-Adenosyl-L-methionine + 2-Methoxy-6-all-trans-polyprenyl-1,4-benzoquinol <=> S-Adenosyl-L-homocysteine + 5-Methoxy-2-methyl-3-(all-trans-polyprenyl)benzene-1,4-diol (R09737, EC 2.1.1.201). Catalysed by demethylmenaquinone methyltransferase / 2-methoxy-6-polyprenyl-1,4-benzoquinol methylase: OG417_49470.
* 4-Keto-anhydrotetracycline <=> 4-Amino-anhydrotetracycline (R09197). Catalysed by aminotransferase: dapC (OG417_43020).
* D-Fructose 6-phosphate <=> D-Mannose 6-phosphate. D-Mannose 6-phosphate <=> D-Fructose 6-phosphate (R00772, EC 5.3.1.8). Catalysed by mannose-6-phosphate isomerase: manA (OG417_14210), OG417_30340.
* D-Mannose 6-phosphate <=> D-Mannose 1-phosphate (R01818, EC 5.4.2.8). Catalysed by phosphomannomutase: OG417_06430, OG417_07170; mannose-1-phosphate guanylyltransferase / phosphomannomutase: OG417_30300.
* D-Mannose 1-phosphate <=> GDP-mannose. GTP + D-Mannose 1-phosphate <=> Diphosphate + GDP-mannose (R00885, EC 2.7.7.13). Catalysed by mannose-1-phosphate guanylyltransferase: OG417_07080; mannose-1-phosphate guanylyltransferase / phosphomannomutase: OG417_30300.
* L-Galactose <=> L-Galactono-1,4-lactone. L-Galactose + NAD+ <=> L-Galactono-1,4-lactone + NADH + H+ (R07675, EC 1.1.1.122). Catalysed by D-threo-aldose 1-dehydrogenase: OG417_08770, OG417_33265.
* Tetracycline <=> Chlortetracycline. Tetracycline + FADH2 + Cl- + Oxygen + H+ <=> Chlortetracycline + FAD + 2 H2O (R11478, EC 1.14.19.49). Catalysed by tetracycline 7-halogenase / FADH2 O2-dependent halogenase: OG417_42950.
* Anthranilate <=> Anthraniloyl-CoA. ATP + Anthranilate + CoA <=> AMP + Diphosphate + Anthraniloyl-CoA (R00982, EC 6.2.1.32). Catalysed by 2-aminobenzoate-CoA ligase: OG417_52140.
* Anthraniloyl-CoA <=> 2-Methylquinolin-4-ol. Anthraniloyl-CoA + 2 Malonyl-CoA <=> 2-Methylquinolin-4-ol + 3 CO2 + 3 CoA (R12049, EC 2.3.1.-). Catalysed by acyl carrier protein: OG417_25355, OG417_40730.
* 5-epi-Valiolone <=> Valienone. 5-epi-Valiolone <=> Valienone + H2O (R11233, EC 4.2.1.-). Catalysed by 5-epi-valiolone dehydratase: OG417_31650.
* Valienone 7-phosphate <=> Validone 7-phosphate (R11236). Catalysed by cyclitol reductase: OG417_31635.
* Validone 7-phosphate <=> Validamine 7-phosphate (R11238). Catalysed by validone 7-phosphate aminotransferase: OG417_31640.
* Indoleglycerol phosphate <=> Indole. Indoleglycerol phosphate <=> Indole + D-Glyceraldehyde 3-phosphate (R02340, EC 4.2.1.20). Catalysed by tryptophan synthase alpha chain: trpA; tryptophan synthase beta chain: trpB.
* L-Methionine <=> S-Adenosyl-L-methionine. Orthophosphate + Diphosphate + S-Adenosyl-L-methionine <=> ATP + L-Methionine + H2O (R00177, EC 2.5.1.6). Catalysed by S-adenosylmethionine synthetase: metK (OG417_15865), metK (OG417_19865).
* Protomycinolide IV <=> Mycinamicin VIII. dTDP-D-desosamine + Protomycinolide IV <=> Mycinamicin VIII + dTDP (R10876, EC 2.4.1.-). Catalysed by protomycinolide IV desosaminyltransferase: OG417_42745.
* L-Tryptophan <=> Tryptamine. L-Tryptophan <=> Tryptamine + CO2 (R00685, EC 4.1.1.105, 4.1.1.28). Catalysed by aromatic-L-amino-acid/L-tryptophan decarboxylase: OG417_27950, OG417_29015.
* 3'-Demethylstaurosporine <=> Staurosporine. S-Adenosyl-L-methionine + 3'-Demethylstaurosporine <=> S-Adenosyl-L-homocysteine + Staurosporine (R05757, EC 2.1.1.139). Catalysed by O-methyltransferase StaMB: OG417_05145.
* 3,4-Dihydro-7-hydroxy-2-methylene-3-oxo-2H-1,4-benzoxazine-5-carboxylate <=> 3,4-Dihydro-7-methoxy-2-methylene-3-oxo-2H-1,4-benzoxazine-5-carboxylic acid (R11364, EC 2.1.1.-). Catalysed by O-methyltransferase: OG417_10575.
* dTDP-3,4-dioxo-2,6-dideoxy-D-glucose <=> dTDP-3-amino-2,3,6-trideoxy-4-keto-D-glucose. dTDP-3,4-dioxo-2,6-dideoxy-D-glucose + L-Glutamate <=> dTDP-3-amino-2,3,6-trideoxy-4-keto-D-glucose + 2-Oxoglutarate (R06631, EC 2.6.1.-). Catalysed by dTDP-3-amino-2,3,6-trideoxy-4-keto-D-glucose/dTDP-3-amino-3,4,6-trideoxy-alpha-D-glucose/dTDP-2,6-dideoxy-D-kanosamine transaminase: OG417_42725.
* 2-Hydroxy-5-methyl-1-naphthoate <=> 2,7-Dihydroxy-5-methyl-1-naphthoate. 2-Hydroxy-5-methyl-1-naphthoate + 2 Reduced ferredoxin + 2 H+ + Oxygen <=> 2,7-Dihydroxy-5-methyl-1-naphthoate + 2 Oxidized ferredoxin + H2O (R10796, EC 1.14.15.31). Catalysed by 2-hydroxy-5-methyl-1-naphthoate 7-hydroxylase: OG417_35330, OG417_50140.
* Monodechloroaminopyrrolnitrin <=> Aminopyrrolnitrin. Monodechloroaminopyrrolnitrin + FADH2 + Cl- + Oxygen + H+ <=> Aminopyrrolnitrin + FAD + 2 H2O (R11106, EC 1.14.19.-). Catalysed by tetracycline 7-halogenase / FADH2 O2-dependent halogenase: OG417_42950.
* dTDP-3-oxo-4,6-dideoxy-D-glucose <=> dTDP-3-amino-3,4,6-trideoxy-D-glucose. dTDP-3-oxo-4,6-dideoxy-D-glucose + L-Glutamate <=> dTDP-3-amino-3,4,6-trideoxy-D-glucose + 2-Oxoglutarate (R06426, EC 2.6.1.106). Catalysed by dTDP-3-amino-2,3,6-trideoxy-4-keto-D-glucose/dTDP-3-amino-3,4,6-trideoxy-alpha-D-glucose/dTDP-2,6-dideoxy-D-kanosamine transaminase: OG417_42725.
* Fe-coproporphyrin III <=> Heme. Fe-coproporphyrin III + 2 Hydrogen peroxide <=> Heme + 2 CO2 + 4 H2O (R11522, EC 1.3.98.5). Catalysed by hydrogen peroxide-dependent heme synthase: OG417_38605.
* L-Arogenate <=> L-Phenylalanine. L-Arogenate <=> L-Phenylalanine + H2O + CO2 (R00691, EC 4.2.1.51). Catalysed by prephenate dehydratase: pheA.
* O-Acetyl-L-serine + Hydrogen sulfide <=> L-Cysteine. O-Acetyl-L-serine + Hydrogen sulfide <=> L-Cysteine + Acetate (R00897, EC 2.5.1.47). Catalysed by cysteine synthase: OG417_26970.
* trans,trans-Farnesyl diphosphate <=> (1E,4S,5E,7R)-Germacra-1(10),5-dien-11-ol. trans,trans-Farnesyl diphosphate + H2O <=> (1E,4S,5E,7R)-Germacra-1(10),5-dien-11-ol + Diphosphate (R07647, EC 4.2.3.22). Catalysed by germacradienol/geosmin synthase: OG417_01085.
* (1E,4S,5E,7R)-Germacra-1(10),5-dien-11-ol <=> Geosmin. (1E,4S,5E,7R)-Germacra-1(10),5-dien-11-ol + H2O <=> Geosmin + Acetone (R09487, EC 4.1.99.16). Catalysed by germacradienol/geosmin synthase: OG417_01085.
* Acyl-carrier protein + Malonyl-CoA <=> Malonyl-[acyl-carrier protein]. Malonyl-CoA + Acyl-carrier protein <=> CoA + Malonyl-[acyl-carrier protein] (R01626, EC 2.3.1.39). Catalysed by [acyl-carrier-protein] S-malonyltransferase: OG417_40720.
* Ultra-long-chain mono-unsaturated trans-2-enoyl-[acyl-carrier protein] <=> Ultra-long-chain mono-unsaturated acyl-[acyl-carrier protein]. Ultra-long-chain mono-unsaturated acyl-[acyl-carrier protein] + NAD+ <=> Ultra-long-chain mono-unsaturated trans-2-enoyl-[acyl-carrier protein] + NADH + H+ (R13269, EC 1.3.1.118). Catalysed by meromycolic acid enoyl-[acyl-carrier protein] reductase: fabI (OG417_28155).
* Ultra-long-chain di-unsaturated trans-2-enoyl-[acyl-carrier protein] <=> Ultra-long-chain di-unsaturated acyl-[acyl-carrier protein]. Ultra-long-chain di-unsaturated acyl-[acyl-carrier protein] + NAD+ <=> Ultra-long-chain di-unsaturated trans-2-enoyl-[acyl-carrier protein] + NADH + H+ (R13273, EC 1.3.1.118). Catalysed by meromycolic acid enoyl-[acyl-carrier protein] reductase: fabI.
* Acetyl-CoA <=> Malonyl-CoA. ATP + Acetyl-CoA + HCO3- <=> ADP + Orthophosphate + Malonyl-CoA (R00742, EC 6.4.1.2). Catalysed by acetyl-CoA carboxylase, biotin carboxylase subunit: OG417_14710; acetyl-CoA carboxylase biotin carboxyl carrier protein: OG417_14715; acetyl-CoA/propionyl-CoA/long-chain acyl-CoA carboxylase, biotin carboxylase, biotin carboxyl carrier protein: OG417_06490, OG417_13060; acetyl-CoA/propionyl-CoA carboxylase carboxyl transferase subunit: OG417_40740, OG417_42985.
* Pantetheine 4'-phosphate <=> Pantetheine. Pantetheine 4'-phosphate + H2O <=> Pantetheine + Orthophosphate (R10748, EC 3.1.3.110). Catalysed by 4'-phosphopantetheine phosphatase: OG417_07570.
* Acetaldehyde <=> Acetate. Acetaldehyde + NAD+ + H2O <=> Acetate + NADH + H+ (R00710, EC 1.2.1.3). Catalysed by aldehyde dehydrogenase (NAD+): OG417_14520, OG417_32140, OG417_36930, OG417_45840.
* Acetate <=> Acetyl-CoA. ATP + Acetate + CoA <=> AMP + Diphosphate + Acetyl-CoA (R00235, EC 6.2.1.1). Catalysed by acetyl-CoA synthetase: acs (OG417_00735), OG417_13435, acsA (OG417_25375).
* Propanoyl-CoA + Acetyl-CoA <=> 2-Methylacetoacetyl-CoA. Propanoyl-CoA + Acetyl-CoA <=> CoA + 2-Methylacetoacetyl-CoA (R00927, EC 2.3.1.16). Catalysed by acetyl-CoA acyltransferase: OG417_15065, OG417_40415, OG417_46040, OG417_38665.
* cis-beta-D-Glucosyl-2-hydroxycinnamate <=> cis-2-Hydroxycinnamate. cis-beta-D-Glucosyl-2-hydroxycinnamate + H2O <=> cis-2-Hydroxycinnamate + D-Glucose (R04998, EC 3.2.1.21). Catalysed by beta-glucosidase: OG417_13875, OG417_16210, OG417_35540, OG417_41795; beta-glucosidase: OG417_00475, OG417_11520, OG417_13880, OG417_17435, OG417_24545, OG417_35465.
* Malonyl-CoA <=> Dodecanoyl-[acyl-carrier protein]. Malonyl-CoA + Acetyl-CoA <=> Dodecanoyl-[acyl-carrier protein] (R11671). Catalysed by 3-oxoacyl-[acyl-carrier protein] reductase: OG417_01080, OG417_09185, OG417_11285, OG417_12925, OG417_16170, OG417_17060, fabG (OG417_28150), OG417_30445, OG417_31710, OG417_31975, OG417_33145, OG417_33730, OG417_33760, OG417_39740, OG417_40425, OG417_44455, OG417_45625, OG417_51865; [acyl-carrier-protein] S-malonyltransferase: OG417_40720.
* L-Aspartate <=> Oxaloacetate. L-Aspartate + 2-Oxoglutarate <=> Oxaloacetate + L-Glutamate (R00355, EC 2.6.1.1). Catalysed by aspartate aminotransferase: OG417_00990, OG417_05320, OG417_19905.
* Oxaloacetate <=> Phosphoenolpyruvate. ATP + Oxaloacetate <=> ADP + Phosphoenolpyruvate + CO2 (R00341, EC 4.1.1.49). Catalysed by phosphoenolpyruvate carboxykinase (ATP): OG417_43490.
* Phosphoenolpyruvate + Glycerone <=> Pyruvate + Glycerone phosphate (R01012, EC 2.7.1.121). Catalysed by phosphoenolpyruvate---glycerone phosphotransferase subunit DhaK: dhaK (OG417_06155).
* Glycerone phosphate <=> sn-Glycerol 1-phosphate. sn-Glycerol 1-phosphate + NAD+ <=> Glycerone phosphate + NADH + H+ (R05679, EC 1.1.1.261). Catalysed by glycerol-1-phosphate dehydrogenase [NAD(P)+]: OG417_06890.
* Glycerone phosphate <=> sn-Glycerol 1-phosphate. sn-Glycerol 1-phosphate + NADP+ <=> Glycerone phosphate + NADPH + H+ (R05680, EC 1.1.1.261). Catalysed by glycerol-1-phosphate dehydrogenase [NAD(P)+]: OG417_06890.
* Pyruvate <=> Phosphoenolpyruvate. ATP + Pyruvate + H2O <=> AMP + Phosphoenolpyruvate + Orthophosphate (R00199, EC 2.7.9.2). Catalysed by pyruvate, water dikinase: ppsA (OG417_25440).
* Pyruvate <=> Phosphoenolpyruvate. ATP + Pyruvate <=> ADP + Phosphoenolpyruvate (R00200, EC 2.7.1.40). Catalysed by pyruvate kinase: pyk (OG417_20930).
* Pyruvate <=> Acetyl-CoA. Pyruvate + CoA + NAD+ <=> Acetyl-CoA + CO2 + NADH + H+ (R00209, EC 1.2.1.104). Catalysed by pyruvate dehydrogenase E1 component subunit alpha: pdhA (OG417_25370), pdhA (OG417_27470); pyruvate dehydrogenase E1 component subunit beta: OG417_25365, OG417_27465; pyruvate dehydrogenase E1 component: OG417_17305, aceE (OG417_39470); dihydrolipoyl dehydrogenase: lpdA; pyruvate dehydrogenase E2 component (dihydrolipoyllysine-residue acetyltransferase): sucB (OG417_19355), OG417_27460.
* Pyruvate <=> Acetyl-CoA. 2 Reduced ferredoxin + Acetyl-CoA + CO2 + 2 H+ <=> 2 Oxidized ferredoxin + Pyruvate + CoA (R01196, EC 1.2.7.11). Catalysed by 2-oxoglutarate/2-oxoacid ferredoxin oxidoreductase subunit alpha: OG417_04800; 2-oxoglutarate/2-oxoacid ferredoxin oxidoreductase subunit beta: OG417_04795.
* 4-Coumarate <=> 4-Hydroxystyrene. 4-Coumarate <=> 4-Hydroxystyrene + CO2 (R02952, EC 4.1.1.102). Catalysed by flavin prenyltransferase: OG417_51860, OG417_53590.
* Feruloyl-CoA <=> 4-Hydroxy-3-methoxyphenyl-beta-hydroxypropanoyl-CoA. Feruloyl-CoA + H2O <=> 4-Hydroxy-3-methoxyphenyl-beta-hydroxypropanoyl-CoA (R05772, EC 4.1.2.61). Catalysed by feruloyl-CoA hydratase/lyase: OG417_26395.
* 4-Hydroxy-3-methoxyphenyl-beta-hydroxypropanoyl-CoA <=> 4-Hydroxy-3-methoxy-benzaldehyde. 4-Hydroxy-3-methoxyphenyl-beta-hydroxypropanoyl-CoA <=> 4-Hydroxy-3-methoxy-benzaldehyde + Acetyl-CoA (R05773, EC 4.1.2.61). Catalysed by feruloyl-CoA hydratase/lyase: OG417_26395.
* Sinapyl alcohol <=> Syringyl lignin (R03919, EC 1.11.1.21). Catalysed by catalase-peroxidase: katG (OG417_14080).
* 3,4-Dihydroxy-L-phenylalanine <=> Dopamine. 3,4-Dihydroxy-L-phenylalanine <=> Dopamine + CO2 (R02080, EC 4.1.1.28). Catalysed by aromatic-L-amino-acid/L-tryptophan decarboxylase: OG417_27950, OG417_29015.
* (S)-4-Hydroxymandelate <=> 4-Hydroxyphenylglyoxylate. (S)-4-Hydroxymandelate + Oxygen <=> 4-Hydroxyphenylglyoxylate + Hydrogen peroxide (R06633, EC 1.1.3.46). Catalysed by 4-hydroxymandelate oxidase: OG417_28130, OG417_48895.
* L-Tyrosine <=> 3-(4-Hydroxyphenyl)pyruvate. L-Tyrosine + 2-Oxoglutarate <=> 3-(4-Hydroxyphenyl)pyruvate + L-Glutamate (R00734, EC 2.6.1.1, 2.6.1.9). Catalysed by aspartate aminotransferase: OG417_00990, OG417_05320, OG417_19905; histidinol-phosphate aminotransferase: hisC, cobC, OG417_20710.
* L-Tyrosine <=> Tyramine. L-Tyrosine <=> Tyramine + CO2 (R00736, EC 4.1.1.28). Catalysed by aromatic-L-amino-acid/L-tryptophan decarboxylase: OG417_27950, OG417_29015.
* Coniferyl alcohol <=> Guaiacyl lignin (R02596, EC 1.11.1.21). Catalysed by catalase-peroxidase: katG.
* 4-Coumaryl alcohol <=> p-Hydroxyphenyl lignin (R04007, EC 1.11.1.21). Catalysed by catalase-peroxidase: katG.
* Isopentenyl diphosphate + Geranyl diphosphate <=> 2-cis,6-trans-Farnesyl diphosphate. Geranyl diphosphate + Isopentenyl diphosphate <=> 2-cis,6-trans-Farnesyl diphosphate + Diphosphate (R08528, EC 2.5.1.68). Catalysed by short-chain Z-isoprenyl diphosphate synthase: OG417_43485.
* 2-cis,6-trans-Farnesyl diphosphate <=> trans,polycis-Polyprenyl diphosphate. 2-cis,6-trans-Farnesyl diphosphate + n Isopentenyl diphosphate <=> n Diphosphate + trans,polycis-Polyprenyl diphosphate (R09731, EC 2.5.1.88). Catalysed by trans,polycis-polyprenyl diphosphate synthase: OG417_18355.
* Dimethylallyl diphosphate <=> tRNA containing 6-isopentenyladenosine. Dimethylallyl diphosphate + tRNA adenine <=> Diphosphate + tRNA containing 6-isopentenyladenosine (R01122, EC 2.5.1.75). Catalysed by tRNA dimethylallyltransferase: miaA (OG417_17940).
* Dimethylallyl diphosphate <=> 1-Hydroxy-2-methyl-2-butenyl 4-diphosphate. Dimethylallyl diphosphate + 2 Oxidized ferredoxin + H2O <=> 1-Hydroxy-2-methyl-2-butenyl 4-diphosphate + 2 Reduced ferredoxin + 2 H+ (R08210, EC 1.17.7.4). Catalysed by 4-hydroxy-3-methylbut-2-en-1-yl diphosphate reductase: OG417_43320.
* Menaquinone <=> Menaquinol. Menaquinone + H+ + NADH <=> Menaquinol + NAD+ (R02964, EC 1.6.5.2). Catalysed by NAD(P)H dehydrogenase (quinone): OG417_01480, OG417_09250, OG417_21940; NAD(P)H dehydrogenase (quinone): wrbA (OG417_02890), OG417_22215, wrbA (OG417_38830); NAD(P)H dehydrogenase (quinone): OG417_08215, OG417_40575.
* 6-Amino-6-deoxyfutalosine <=> Futalosine. 6-Amino-6-deoxyfutalosine + H2O <=> Futalosine + Ammonia (R10695, EC 3.5.4.40). Catalysed by aminodeoxyfutalosine deaminase: add (OG417_08575).
* Phenazine-1-carboxylate <=> 1-Hydroxyphenazine. Phenazine-1-carboxylate + NADH + Oxygen + H+ <=> 1-Hydroxyphenazine + NAD+ + CO2 + H2O (R11578, EC 1.14.13.218). Catalysed by 5-methylphenazine-1-carboxylate 1-monooxygenase: OG417_33960, OG417_37755.
* 2,3-Dihydroxybenzoate <=> Enterochelin. 6 ATP + 3 2,3-Dihydroxybenzoate + 3 L-Serine <=> Enterochelin + 6 AMP + 6 Diphosphate (R07644, EC 6.3.2.14). Catalysed by enterobactin synthetase component D / holo-[acyl-carrier protein] synthase: OG417_42710.
* Isochorismate <=> Salicylate. Isochorismate <=> Salicylate + Pyruvate (R06602, EC 4.2.99.21). Catalysed by isochorismate pyruvate lyase: OG417_20615.
* Phylloquinol <=> Phylloquinone. Phylloquinone + NADH + H+ <=> Phylloquinol + NAD+ (R03816, EC 1.6.5.2). Catalysed by NAD(P)H dehydrogenase (quinone): OG417_01480, OG417_09250, OG417_21940; NAD(P)H dehydrogenase (quinone): wrbA, OG417_22215; NAD(P)H dehydrogenase (quinone): OG417_08215, OG417_40575.
* Diacetyl <=> (S)-Acetoin. Diacetyl + NADH + H+ <=> (S)-Acetoin + NAD+ (R09078, EC 1.1.1.304). Catalysed by meso-butanediol dehydrogenase / (S,S)-butanediol dehydrogenase / diacetyl reductase: OG417_08055.
* L-Valine <=> 3-Methyl-2-oxobutanoic acid. L-Valine + Pyruvate <=> 3-Methyl-2-oxobutanoic acid + L-Alanine (R01215, EC 2.6.1.66). Catalysed by alanine-synthesizing transaminase: OG417_41345.
* L-Valine <=> 3-Methyl-2-oxobutanoic acid. L-Valine + H2O + NAD+ <=> 3-Methyl-2-oxobutanoic acid + Ammonia + NADH + H+ (R01434, EC 1.4.1.23, 1.4.1.9). Catalysed by leucine dehydrogenase: OG417_34470; valine dehydrogenase (NAD+): OG417_04540.
* L-Isoleucine <=> (S)-3-Methyl-2-oxopentanoic acid. L-Isoleucine + NAD+ + H2O <=> (S)-3-Methyl-2-oxopentanoic acid + Ammonia + NADH + H+ (R02196, EC 1.4.1.9). Catalysed by leucine dehydrogenase: OG417_34470.
* 2-Oxoglutarate <=> Succinyl-CoA. 2 Reduced ferredoxin + Succinyl-CoA + CO2 + 2 H+ <=> 2 Oxidized ferredoxin + 2-Oxoglutarate + CoA (R01197, EC 1.2.7.11, 1.2.7.3). Catalysed by 2-oxoglutarate/2-oxoacid ferredoxin oxidoreductase subunit alpha: OG417_04800; 2-oxoglutarate/2-oxoacid ferredoxin oxidoreductase subunit beta: OG417_04795.
* 2-Oxoglutarate <=> Succinyl-CoA. 2-Oxoglutarate + CoA + NAD+ <=> Succinyl-CoA + CO2 + NADH + H+ (R08549, EC 1.2.1.105). Catalysed by dihydrolipoyl dehydrogenase: lpdA; multifunctional 2-oxoglutarate metabolism enzyme: OG417_14855.
* L-Glutamate <=> 2-Oxoglutarate. 2 L-Glutamate + NADP+ <=> L-Glutamine + 2-Oxoglutarate + NADPH + H+ (R00114, EC 1.4.1.13). Catalysed by glutamate synthase (NADPH) large chain: gltB (OG417_20900); glutamate synthase (NADPH) small chain: OG417_20905.
* L-Glutamate <=> L-Glutamyl 5-phosphate. ATP + L-Glutamate <=> ADP + L-Glutamyl 5-phosphate (R00239, EC 2.7.2.11). Catalysed by glutamate 5-kinase: proB (OG417_41835).
* L-Glutamate <=> N-Acetyl-L-glutamate. Acetyl-CoA + L-Glutamate <=> CoA + N-Acetyl-L-glutamate (R00259, EC 2.3.1.1). Catalysed by amino-acid N-acetyltransferase: OG417_49835; glutamate N-acetyltransferase / amino-acid N-acetyltransferase: argJ (OG417_27105).
* N-Acetyl-L-glutamate <=> N-Acetyl-L-glutamate 5-phosphate. ATP + N-Acetyl-L-glutamate <=> ADP + N-Acetyl-L-glutamate 5-phosphate (R02649, EC 2.7.2.8). Catalysed by acetylglutamate kinase: argB (OG417_27110).
* L-Glutamate + L-Aspartate 4-semialdehyde <=> 2-Oxoglutarate + L-2,4-Diaminobutanoate (R06977, EC 2.6.1.76). Catalysed by diaminobutyrate-2-oxoglutarate transaminase: ectB (OG417_37395).
* Uroporphyrinogen I <=> Coproporphyrinogen I. Uroporphyrinogen I <=> Coproporphyrinogen I + 4 CO2 (R04972, EC 4.1.1.37). Catalysed by uroporphyrinogen decarboxylase: hemE.
* Coproporphyrinogen III <=> Coproporphyrin III. Coproporphyrinogen III + 3 Oxygen <=> Coproporphyrin III + 3 Hydrogen peroxide (R04178, EC 1.3.3.15). Catalysed by protoporphyrinogen/coproporphyrinogen III oxidase: hemG.
* Protoporphyrin <=> Magnesium protoporphyrin. ATP + Protoporphyrin + Magnesium cation + H2O <=> ADP + Orthophosphate + Magnesium protoporphyrin + 2 H+ (R03877, EC 6.6.1.1). Catalysed by magnesium chelatase subunit D: OG417_14240, OG417_34415; magnesium chelatase subunit I: OG417_34410, OG417_43695.
* Heme <=> Heme O. Heme + H2O + trans,trans-Farnesyl diphosphate <=> Heme O + Diphosphate (R07411, EC 2.5.1.141). Catalysed by heme o synthase: OG417_27435.
* Heme O <=> Heme A. Heme O + H2O + 2 Acceptor <=> Heme A + 2 Reduced acceptor (R07412, EC 1.17.99.9). Catalysed by heme a synthase: OG417_27495.
* 3-Phospho-D-glycerate <=> 3-Phospho-D-glyceroyl phosphate. ATP + 3-Phospho-D-glycerate <=> ADP + 3-Phospho-D-glyceroyl phosphate (R01512, EC 2.7.2.3). Catalysed by phosphoglycerate kinase: OG417_27335.
* 3-Phospho-D-glycerate <=> 3-Phosphonooxypyruvate. 3-Phospho-D-glycerate + NAD+ <=> 3-Phosphonooxypyruvate + NADH + H+ (R01513, EC 1.1.1.95). Catalysed by D-3-phosphoglycerate dehydrogenase / 2-oxoglutarate reductase: serA (OG417_10610), serA (OG417_16275), OG417_33855, OG417_52835.
* L-Serine <=> Pyruvate. L-Serine <=> Pyruvate + Ammonia (R00220, EC 4.3.1.17, 4.3.1.19). Catalysed by L-serine dehydratase: OG417_10460; threonine dehydratase: OG417_13735, ilvA (OG417_43675), OG417_44225, OG417_49480.
* L-Serine <=> O-Phospho-L-serine. O-Phospho-L-serine + H2O <=> L-Serine + Orthophosphate (R00582, EC 3.1.3.3). Catalysed by phosphoserine phosphatase: serB (OG417_00605), OG417_03420, OG417_41580.
* O-Phospho-L-serine <=> 3-Phosphonooxypyruvate. O-Phospho-L-serine + 2-Oxoglutarate <=> 3-Phosphonooxypyruvate + L-Glutamate (R04173, EC 2.6.1.52). Catalysed by phosphoserine aminotransferase: serC (OG417_46110).
* L-Serine <=> L-Cysteine. L-Serine + Hydrogen sulfide <=> L-Cysteine + H2O (R00891, EC 4.2.1.22). Catalysed by cystathionine beta-synthase: OG417_43755.
* L-Serine <=> L-Cystathionine. L-Serine + L-Homocysteine <=> L-Cystathionine + H2O (R01290, EC 4.2.1.22). Catalysed by cystathionine beta-synthase: OG417_43755.
* L-Cystathionine <=> L-Homocysteine. L-Cystathionine + H2O <=> L-Homocysteine + Ammonia + Pyruvate (R01286, EC 4.4.1.13). Catalysed by cysteine-S-conjugate beta-lyase: OG417_53225.
* L-Homocysteine <=> L-Methionine. 5-Methyltetrahydrofolate + L-Homocysteine <=> Tetrahydrofolate + L-Methionine (R00946, EC 2.1.1.13). Catalysed by 5-methyltetrahydrofolate--homocysteine methyltransferase: metH (OG417_37050).
* 2-(2'-Methylthio)ethylmalic acid <=> 3-(2'-Methylthio)ethylmalic acid (R08620, EC 4.2.1.170). Catalysed by 3-isopropylmalate/(R)-2-methylmalate dehydratase large subunit: leuC, OG417_32840.
* 2-Oxo-5-methylthiopentanoic acid <=> Homomethionine. 2-Oxo-5-methylthiopentanoic acid + L-Amino acid <=> Homomethionine + 2-Oxo acid (R08622, EC 2.6.1.-). Catalysed by branched-chain amino acid aminotransferase: OG417_16335, OG417_25605.
* D-Glycerate <=> 2-Phospho-D-glycerate. D-Glycerate + ATP <=> 2-Phospho-D-glycerate + ADP (R08572, EC 2.7.1.165). Catalysed by glycerate 2-kinase: OG417_12825, OG417_16495, OG417_23110.
* 2-Phospho-D-glycerate <=> Phosphoenolpyruvate. 2-Phospho-D-glycerate <=> Phosphoenolpyruvate + H2O (R00658, EC 4.2.1.11). Catalysed by enolase 1/2/3: eno (OG417_24160), eno (OG417_43815).
* 2-Phospho-D-glycerate <=> 3-Phospho-D-glycerate (R01518, EC 5.4.2.11). Catalysed by 2,3-bisphosphoglycerate-dependent phosphoglycerate mutase: OG417_26260, OG417_46615.
* Ammonia <=> Carbamoyl phosphate. ATP + Ammonia + HCO3- <=> ADP + Carbamoyl phosphate + H2O (R00150, EC 2.7.2.2). Catalysed by carbamate kinase: OG417_20285.
* Ammonia <=> L-Glutamine. L-Glutamine + H2O <=> L-Glutamate + Ammonia (R00256, EC 3.5.1.2, 6.3.5.5). Catalysed by carbamoyl-phosphate synthase large subunit: carB; carbamoyl-phosphate synthase small subunit: carA; phosphoribosylformylglycinamidine synthase subunit PurQ / glutaminase: purQ (OG417_04290).
* 1-epi-Valienol 1-phosphate <=> NDP-1-epi-valienol. 1-epi-Valienol 1-phosphate + Nucleoside triphosphate <=> NDP-1-epi-valienol + Diphosphate (R11237, EC 2.7.7.91). Catalysed by valienol-1-phosphate guanylyltransferase: OG417_31665.
* NDP-1-epi-valienol <=> Salbostatin 6'-phosphate. NDP-1-epi-valienol + 2-Amino-1,5-anhydro-2-deoxyglucitol <=> Salbostatin 6'-phosphate + NDP (R11250, EC 2.5.1.135). Catalysed by validamine 7-phosphate valienyltransferase: OG417_31645.
* L-Proline <=> (S)-1-Pyrroline-5-carboxylate. L-Proline + NAD+ <=> (S)-1-Pyrroline-5-carboxylate + NADH + H+ (R01248, EC 1.5.1.2). Catalysed by pyrroline-5-carboxylate reductase: proC (OG417_49735).
* L-Proline <=> (S)-1-Pyrroline-5-carboxylate. L-Proline + NADP+ <=> (S)-1-Pyrroline-5-carboxylate + NADPH + H+ (R01251, EC 1.5.1.2). Catalysed by pyrroline-5-carboxylate reductase: proC.
* L-Proline <=> (S)-1-Pyrroline-5-carboxylate. L-Proline + Quinone <=> (S)-1-Pyrroline-5-carboxylate + Hydroquinone (R01253, EC 1.5.5.2). Catalysed by proline dehydrogenase: OG417_13170, OG417_49745.
* ATP + Glycerol <=> ADP + sn-Glycerol 3-phosphate (R00847, EC 2.7.1.30). Catalysed by glycerol kinase: glpK (OG417_41495), glpK (OG417_41510).
* Links sn-Glycerol 3-phosphate and Glycerol. sn-Glycerol 3-phosphate + H2O <=> Glycerol + Orthophosphate (R00841, EC 3.1.3.21). Catalysed by glycerol-1-phosphatase: OG417_27180.
* Links D-Glyceraldehyde and D-Glycerate. D-Glyceraldehyde + NAD+ + H2O <=> D-Glycerate + NADH + H+ (R01752, EC 1.2.1.3). Catalysed by aldehyde dehydrogenase (NAD+): OG417_14520, OG417_32140, OG417_36930, OG417_45840.
* Phosphatidate <=> CDP-diacylglycerol. CTP + Phosphatidate <=> Diphosphate + CDP-diacylglycerol (R01799, EC 2.7.7.41). Catalysed by phosphatidate cytidylyltransferase: OG417_17020.
* Phosphatidate <=> 1-Acyl-sn-glycerol 3-phosphate. Phosphatidate + CoA <=> 1-Acyl-sn-glycerol 3-phosphate + Acyl-CoA (R02241, EC 2.3.1.51). Catalysed by 1-acyl-sn-glycerol-3-phosphate acyltransferase: OG417_21755, OG417_30135, OG417_45610.
* Phosphatidylcholine <=> 1,2-Diacyl-sn-glycerol. Phosphatidylcholine + H2O <=> 1,2-Diacyl-sn-glycerol + Choline phosphate (R01312, EC 3.1.4.3). Catalysed by phospholipase C: OG417_16310, OG417_20920, OG417_30350, OG417_36375, OG417_37840, OG417_37845.
* 1,2-Diacyl-sn-glycerol <=> Phosphatidate. ATP + 1,2-Diacyl-sn-glycerol <=> ADP + Phosphatidate (R02240, EC 2.7.1.107). Catalysed by diacylglycerol kinase (ATP): OG417_25975.
* Links Triacylglycerol and 1,2-Diacyl-sn-glycerol. Triacylglycerol + CoA <=> 1,2-Diacyl-sn-glycerol + Acyl-CoA (R02251, EC 2.3.1.20). Catalysed by wax synthase / diacylglycerol O-acyltransferase: OG417_32100.

This pathway is Biosynthesis of secondary metabolites - Actinoallomurus sp. NBC_01490.
KEGG pathway actq01110
